One subsystem of panLactobacillus_jensenii (korem-lab/pymgpipe), a genome-scale metabolic model of an organism or community that the file does not name: 16 reactions.

reaction | equation | compartment | EC | gene rule | PMID
alcophosphamide:NAD+ oxidoreductase | Aldophosphamide + H+ + NADH ⇌ Alcophosphamide + NAD+ | cytosol | - | - | -
Cyanohydrin benzaldehyde-lyase | Cyanohydrin ⇌ hydrogen cyanide + Ketone | cytosol | - | - | -
cis-3-Chloro-2-propene-1-ol:NAD+ oxidoreductase | cis-3-Chloro-2-propene-1-ol + NAD+ ⇌ cis-3-Chloroallyl aldehyde + H+ + NADH | cytosol | - | - | -
Cyromazine hydrolase | Cyclopropylmelamine + H2O + H+ ⇌ N-Cyclopropylammeline + Ammonium | cytosol | - | - | -
N-Cyclopropylammeline Hydrolase | N-Cyclopropylammeline + H2O + H+ ⇌ N-Cyclopropylammelide + Ammonium | cytosol | - | - | -
N-Cyclopropylammelide Hydrolase | N-Cyclopropylammelide + H2O + H+ ⇌ Cyanuric acid + Cyclopropylamine | cytosol | - | - | -
Dichloromethane chloride-lyase (chloride-hydrolysing) | Dichloromethane + H2O ⇌ 2 Hydrochloric Acid + formaldehyde | cytosol | - | - | -
5-deoxy-5-fluorocytidine aminohydrolase | 5-Deoxy-5-fluorocytidine + H2O + H+ ⇌ 5-Deoxy-5-fluorouridine + Ammonium | cytosol | - | - | -
2-hydroxybiphenyl-2-sulfinate sulfohydrolase | H2O + 2-(2-Hydroxyphenyl)benzenesulfinate ⇌ 2-Hydroxybiphenyl + H+ + Sulfite | cytosol | - | - | -
Trichloroethanol:NAD+ Oxidoreductase | Chloral Hydrate + H+ + NADH → Trichloroethanol + H2O + NAD+ | cytosol | - | - | -
4-hydroxy-5-phenyltetrahydro-1,3-oxazin-2-one:NAD+ oxidoreductase | 4-Hydroxy-5-phenyltetrahydro-1,3-oxazin-2-one + NAD+ ⇌ 5-Phenyl-1,3-oxazinane-2,4-dione + H+ + NADH | cytosol | - | - | -
ATP:5-methyldeoxycytidine-5-phosphate phosphotransferase | ATP + Deoxy-5-methylcytidylate ⇌ 5-Methyldeoxycytidine diphosphate + ADP | cytosol | - | - | -
2-phenyl-1,3-propanediol monocarbamate:NAD+ oxidoreductase | 2-Phenyl-1,3-propanediol monocarbamate + NAD+ ⇌ 3-Carbamoyl-2-phenylpropionaldehyde + H+ + NADH | cytosol | - | - | -
ATP:streptomycin 6-phosphotransferase | ATP + Streptomycin ⇌ ADP + Streptomycin 6-phosphate | cytosol | - | - | -
trans-3-Chloro-2-propene-1-ol:NAD+ oxidoreductase | NAD+ + trans-3-Chloro-2-propene-1-ol ⇌ H+ + NADH + trans-3-Chloroallyl aldehyde | cytosol | - | - | -
ATP:viomycin O-phosphotransferase | ATP + Viomycin ⇌ ADP + H+ + O-Phosphoviomycin | cytosol | - | - | -

Subsystem: Xenobiotics metabolism